AGORA2 Pediococcus acidilactici MA18 5M: Glycerophospholipid metabolism (part 1 of 2)
Organism: Pediococcus acidilactici MA18 5M
172 reactions and 52 genes.
Reactions are grouped by the subsystem they have in other AGORA2 strains.

1. 1,3-propanediol dehydrogenase, reversible (13PPDHr), EC 1.1.1.202
   3-Hydroxypropanal + H+ + NADH ⇌ Propane-1,3-diol + NAD+  (cytoplasm)
   Genes: WP_004165638.1 or KIW_RS00680 or WP_004165638.1 or KIW_RS00680

2. 14-methyl-hexa-decanoyl-ACP[acyl-carrier-protein] transferase (AIHPDCOATA), EC 2.3.1.180
   14-methyl-hexa-decanoyl-ACP + CoA ⇌ acyl carrier protein + fa12coa,Anteiso-C17:0 CoA Anteisoheptadecanoyl-CoA  (cytoplasm)
   Genes: KIW_RS04045

3. 2-methylbutanoyl-CoA[acyl-carrier-protein] transferase (2MBCOATA), EC 2.3.1.180
   2-methylbutanoyl-CoA(4-) + acyl carrier protein ⇌ 2-methylbutanoyl-ACP,2-methylbutyryl-ACP + CoA  (cytoplasm)
   Genes: KIW_RS04045

4. 12-methyl-tetra-decanoyl-ACP[acyl-carrier-protein] transferase (AIPDCOATA), EC 2.3.1.180
   12-methyl-tetra-decanoyl-ACP + CoA ⇌ acyl carrier protein + fa4coa,Anteiso-C15:0 CoA Anteisopentadecanoyl-CoA  (cytoplasm)
   Genes: KIW_RS04045

5. 2-methylpropionyl-CoA[acyl-carrier-protein] transferase (IBCOATA), EC 2.3.1.180
   acyl carrier protein + isobutyryl-CoA(4-) ⇌ 2-methylpropionyl-ACP,isobutyryl-ACP + CoA  (cytoplasm)
   Genes: KIW_RS04045

6. 14-methyl-pentadecanoyl-ACP[acyl-carrier-protein] transferase (IHDCOATA), EC 2.3.1.180
   14-methyl-pentadecanoyl-ACP + CoA ⇌ acyl carrier protein + fa6coa,Iso-C16:0 CoA Isohexadecanoyl-CoA  (cytoplasm)
   Genes: KIW_RS04045

7. 15-methyl-hexa-decanoyl-ACP[acyl-carrier-protein] transferase (IHPDCOATA), EC 2.3.1.180
   15-methyl-hexa-decanoyl-ACP + CoA ⇌ acyl carrier protein + fa11coa, Iso-C17:0 CoA Isoheptadecanoyl-CoA  (cytoplasm)
   Genes: KIW_RS04045

8. 13-methyl-tetra-decanoyl-ACP[acyl-carrier-protein] transferase (IPDCOATA), EC 2.3.1.180
   13-methyl-tetra-decanoyl-ACP + CoA ⇌ acyl carrier protein + fa3coa,Iso-C15:0 CoA Isopentadecanoyl-CoA  (cytoplasm)
   Genes: KIW_RS04045

9. 12-methyl-tridecanoyl-ACP[acyl-carrier-protein] transferase (ITDCOATA), EC 2.3.1.180
   12-methyl-tridecanoyl-ACP + CoA ⇌ acyl carrier protein + fa1coa,Iso-C14:0 CoA Isotetradecanoyl-CoA  (cytoplasm)
   Genes: KIW_RS04045

10. 3-methylbutanoyl-CoA[acyl-carrier-protein] transferase (IVCOATA), EC 2.3.1.180
   acyl carrier protein + Isovaleryl-CoA ⇌ 3-methylbutanoyl-ACP,isovaleryl-ACP + CoA  (cytoplasm)
   Genes: KIW_RS04045

11. Malonyl CoAacyl carrier protein S malonyltransferase (MACPMT)
   acyl carrier protein + Malonyl-CoA → CoA + Malonyl-[acyl-carrier protein]  (cytoplasm)
   Genes: KIW_RS04045

12. hexadecanoyl-ACP[acyl-carrier-protein] transferase (PMTCOATA), EC 2.3.1.180
   CoA + Palmitoyl-ACP (n-C16:0ACP) ⇌ acyl carrier protein + Palmitoyl-CoA (n-C16:0CoA)  (cytoplasm)
   Genes: KIW_RS04045

13. stearyl-ACP[acyl-carrier-protein] transferase (STCOATA), EC 2.3.1.180
   CoA + Octadecanoyl-ACP (n-C18:0ACP) ⇌ acyl carrier protein + Stearoyl-CoA (n-C18:0CoA)  (cytoplasm)
   Genes: KIW_RS04045

14. tetradecanoyl-ACP[acyl-carrier-protein] transferase (TDCOATA), EC 2.3.1.180
   CoA + Myristoyl-ACP (n-C14:0ACP) ⇌ acyl carrier protein + Tetradecanoyl-CoA (n-C14:0CoA)  (cytoplasm)
   Genes: KIW_RS04045

15. myristoyl-1-acylglycerol-3-phosphate O-acyltransferase (ACOAAGPAT140), EC 2.3.1.51
   1-tetradecanoyl-sn-glycerol 3-phosphate + Tetradecanoyl-CoA (n-C14:0CoA) → CoA + 1,2-ditetradecanoyl-sn-glycerol 3-phosphate  (cytoplasm)
   Genes: I6H64_RS04080 or KIW_RS04120

16. CDP-diacylglycerol synthetase (n-C14:0) (DASYN140), EC 2.7.7.41
   CTP + H+ + 1,2-ditetradecanoyl-sn-glycerol 3-phosphate → CDP-1,2-ditetradecanoylglycerol + Diphosphate  (cytoplasm)
   Genes: KIW_RS04165 or I6H64_RS04035

17. Phosphatidylglycerol synthase (n-C14:0) (PGSA140), EC 2.7.8.5
   CDP-1,2-ditetradecanoylglycerol + Glycerol 3-phosphate → CMP + H+ + Phosphatidylglycerophosphate (ditetradecanoyl, n-C14:0)  (cytoplasm)
   Genes: WP_002832086.1 or KIW_RS06475

18. stearoyl-1-acylglycerol-3-phosphate O-acyltransferase (ACOAAGPAT180), EC 2.3.1.51
   1-octadecanoyl-sn-glycerol 3-phosphate + Stearoyl-CoA (n-C18:0CoA) → CoA + 1,2-dioctadecanoyl-sn-glycerol 3-phosphate  (cytoplasm)
   Genes: I6H64_RS04080 or KIW_RS04120

19. CDP-diacylglycerol synthetase (n-C18:0) (DASYN180), EC 2.7.7.41
   CTP + H+ + 1,2-dioctadecanoyl-sn-glycerol 3-phosphate → CDP-1,2-dioctadecanoylglycerol + Diphosphate  (cytoplasm)
   Genes: KIW_RS04165 or I6H64_RS04035

20. Phosphatidylglycerol synthase (n-C18:0) (PGSA180), EC 2.7.8.5
   CDP-1,2-dioctadecanoylglycerol + Glycerol 3-phosphate → CMP + H+ + Phosphatidylglycerophosphate (dioctadecanoyl, n-C18:0)  (cytoplasm)
   Genes: KIW_RS06475 or WP_002832086.1

21. phosphatidylglycerol phosphate phosphatase (n-C18:0) (PGPP180), EC 3.1.3.27
   H2O + Phosphatidylglycerophosphate (dioctadecanoyl, n-C18:0) → Phosphatidylglycerol (dioctadecanoyl, n-C18:0) + phosphate  (cytoplasm)

22. stearoyl-cardiolipin synthase (CLPNS180), EC 2.7.8.-
   2 Phosphatidylglycerol (dioctadecanoyl, n-C18:0) ⇌ cardiolipin (tetraoctadecanoyl, n-C18:0) + Glycerol  (cytoplasm)
   Genes: KIW_RS09405 or KIW_RS06500

23. myristoyl-cardiolipin synthase (CLPNS140), EC 2.7.8.-
   2 Phosphatidylglycerol (ditetradecanoyl, n-C14:0) ⇌ cardiolipin (tetratetradecanoyl, n-C14:0) + Glycerol  (cytoplasm)
   Genes: KIW_RS09405 or KIW_RS06500

24. palmitoyl-cardiolipin synthase (CLPNS160), EC 2.7.8.-
   2 Phosphatidylglycerol (dihexadecanoyl, n-C16:0) ⇌ cardiolipin (tetrahexadecanoyl, n-C16:0) + Glycerol  (cytoplasm)
   Genes: KIW_RS06500 or KIW_RS09405

25. anteisopentadecanoyl-cardiolipin synthase (CLPNSAI15), EC 2.7.8.-
   2 Phosphatidylglycerol (12-methyl-tetradecanoyl, anteiso-C15) ⇌ cardiolipin (12-methyl-tetradecanoyl, anteiso-C15) + Glycerol  (cytoplasm)
   Genes: KIW_RS06500 or KIW_RS09405

26. anteisoheptadecanoyl-cardiolipin synthase (CLPNSAI17), EC 2.7.8.-
   2 Phosphatidylglycerol (14-methyl-hexadecanoyl, anteiso-C17) ⇌ cardiolipin (14-methyl-hexadecanoyl, anteiso-C17) + Glycerol  (cytoplasm)
   Genes: KIW_RS06500 or KIW_RS09405

27. isotetradecanoyl-cardiolipin synthase (CLPNSI14), EC 2.7.8.-
   2 Phosphatidylglycerol (12-methyltridecanoyl, iso-C14) ⇌ cardiolipin (12-methyl-tridecanoyl, iso-C14) + Glycerol  (cytoplasm)
   Genes: KIW_RS06500 or KIW_RS09405

28. isopentadecanoyl-cardiolipin synthase (CLPNSI15), EC 2.7.8.-
   2 Phosphatidylglycerol (13-methyltetradecanoyl, iso-C15) ⇌ cardiolipin (13-methyl-tetradecanoyl, iso-C15) + Glycerol  (cytoplasm)
   Genes: KIW_RS09405 or KIW_RS06500

29. isohexadecanoyl-cardiolipin synthase (CLPNSI16), EC 2.7.8.-
   2 Phosphatidylglycerol (14-methylpentadecanoyl, iso-C16) ⇌ cardiolipin (14-methyl-pentadecanoyl, iso-C16) + Glycerol  (cytoplasm)
   Genes: KIW_RS09405 or KIW_RS06500

30. isoheptadecanoyl-cardiolipin synthase (CLPNSI17), EC 2.7.8.-
   2 Phosphatidylglycerol (15-methyl-hexadecanoyl, iso-C17) ⇌ cardiolipin (15-methyl-hexadecanoyl, iso-C17) + Glycerol  (cytoplasm)
   Genes: KIW_RS06500 or KIW_RS09405

31. cardiolipin synthase (CLS)
   2 Phosphatidylglycerol ⇌ cardiolipin + Glycerol  (cytoplasm)
   Genes: WP_002831904.1

32. Glycerol Kinase (GLYK), EC 2.7.1.30
   ATP + Glycerol → ADP + Glycerol 3-phosphate + H+  (cytoplasm)
   Genes: KIW_RS08205 or WP_002832463.1

33. glycerol-3-phosphate acyltransferase (C12:0) (G3PAT120), EC 2.3.1.15
   Dodecanoyl-ACP (n-C12:0ACP) + Glycerol 3-phosphate → 1-acyl-sn-glycerol 3-phosphate(2-) + acyl carrier protein  (cytoplasm)
   Genes: KIW_RS04655 and KIW_RS03950

34. 1-tetradecanoyl-sn-glycerol 3-phosphate O-acyltransferase (n-C12:0) (AGPAT120), EC 2.3.1.51
   1-acyl-sn-glycerol 3-phosphate(2-) + Dodecanoyl-ACP (n-C12:0ACP) → acyl carrier protein + 1,2-didodecanoyl-sn-glycerol 3-phosphate  (cytoplasm)
   Genes: I6H64_RS04080 or KIW_RS04120

35. CDP-diacylglycerol synthetase (n-C12:0) (DASYN120), EC 2.7.7.41
   CTP + H+ + 1,2-didodecanoyl-sn-glycerol 3-phosphate → CDP-1,2-didodecanoylglycerol + Diphosphate  (cytoplasm)
   Genes: I6H64_RS04035 or KIW_RS04165

36. Phosphatidylglycerol synthase (n-C12:0) (PGSA120), EC 2.7.8.5
   CDP-1,2-didodecanoylglycerol + Glycerol 3-phosphate → CMP + H+ + Phosphatidylglycerophosphate (didodecanoyl, n-C12:0)  (cytoplasm)
   Genes: KIW_RS06475 or WP_002832086.1

37. Lysophospholipase L1 (2-acylglycerophosphotidate, n-C12:0) (LPLIPAL1A120), EC 3.1.1.5
   1-acyl-sn-glycerol 3-phosphate(2-) + H2O → laurate + Glycerol 3-phosphate + H+  (cytoplasm)
   Genes: WP_002832644.1

38. glycerol-3-phosphate acyltransferase (C14:0) (G3PAT140), EC 2.3.1.15
   Glycerol 3-phosphate + Myristoyl-ACP (n-C14:0ACP) → 1-tetradecanoyl-sn-glycerol 3-phosphate + acyl carrier protein  (cytoplasm)
   Genes: KIW_RS04655 and KIW_RS03950

39. 1-tetradecanoyl-sn-glycerol 3-phosphate O-acyltransferase (n-C14:0) (AGPAT140), EC 2.3.1.51
   1-tetradecanoyl-sn-glycerol 3-phosphate + Myristoyl-ACP (n-C14:0ACP) → acyl carrier protein + 1,2-ditetradecanoyl-sn-glycerol 3-phosphate  (cytoplasm)
   Genes: KIW_RS04120 or I6H64_RS04080

40. Lysophospholipase L1 (2-acylglycerophosphotidate, n-C14:0) (LPLIPAL1A140), EC 3.1.1.5
   1-tetradecanoyl-sn-glycerol 3-phosphate + H2O → Glycerol 3-phosphate + H+ + tetradecanoate (n-C14:0)  (cytoplasm)
   Genes: WP_002832644.1

41. glycerol-3-phosphate acyltransferase (C14:1) (G3PAT141), EC 2.3.1.15
   Glycerol 3-phosphate + cis-tetradec-7-enoyl-[acyl-carrier protein] (n-C14:1) → 1-tetradec-7-enoyl-sn-glycerol 3-phosphate + acyl carrier protein  (cytoplasm)
   Genes: KIW_RS04655 and KIW_RS03950

42. 1-tetradec-7-enoyl-sn-glycerol 3-phosphate O-acyltransferase (n-C14:1) (AGPAT141), EC 2.3.1.51
   1-tetradec-7-enoyl-sn-glycerol 3-phosphate + cis-tetradec-7-enoyl-[acyl-carrier protein] (n-C14:1) → acyl carrier protein + 1,2-ditetradec-7-enoyl-sn-glycerol 3-phosphate  (cytoplasm)
   Genes: KIW_RS04120 or I6H64_RS04080

43. CDP-diacylglycerol synthetase (n-C14:1) (DASYN141), EC 2.7.7.41
   CTP + H+ + 1,2-ditetradec-7-enoyl-sn-glycerol 3-phosphate → CDP-1,2-ditetradec-7-enoylglycerol + Diphosphate  (cytoplasm)
   Genes: I6H64_RS04035 or KIW_RS04165

44. Phosphatidylglycerol synthase (n-C14:1) (PGSA141), EC 2.7.8.5
   CDP-1,2-ditetradec-7-enoylglycerol + Glycerol 3-phosphate → CMP + H+ + Phosphatidylglycerophosphate (ditetradec-7-enoyl, n-C14:1)  (cytoplasm)
   Genes: WP_002832086.1 or KIW_RS06475

45. Lysophospholipase L1 (2-acylglycerophosphotidate, n-C14:1) (LPLIPAL1A141), EC 3.1.1.5
   1-tetradec-7-enoyl-sn-glycerol 3-phosphate + H2O → Glycerol 3-phosphate + H+ + tetradecenoate (n-C14:1)  (cytoplasm)
   Genes: WP_002832644.1

46. glycerol-3-phosphate acyltransferase (C16:0) (G3PAT160), EC 2.3.1.15
   Glycerol 3-phosphate + Palmitoyl-ACP (n-C16:0ACP) → 1-hexadecanoyl-sn-glycerol 3-phosphate + acyl carrier protein  (cytoplasm)
   Genes: KIW_RS03950 and KIW_RS04655

47. palmitoyl-1-acylglycerol-3-phosphate O-acyltransferase (ACOAAGPAT160), EC 2.3.1.51
   1-hexadecanoyl-sn-glycerol 3-phosphate + Palmitoyl-CoA (n-C16:0CoA) → CoA + 1,2-dihexadecanoyl-sn-glycerol 3-phosphate  (cytoplasm)
   Genes: KIW_RS04120 or I6H64_RS04080

48. CDP-diacylglycerol synthetase (n-C16:0) (DASYN160), EC 2.7.7.41
   CTP + H+ + 1,2-dihexadecanoyl-sn-glycerol 3-phosphate → CDP-1,2-dihexadecanoylglycerol + Diphosphate  (cytoplasm)
   Genes: I6H64_RS04035 or KIW_RS04165

49. Phosphatidylglycerol synthase (n-C16:0) (PGSA160), EC 2.7.8.5
   CDP-1,2-dihexadecanoylglycerol + Glycerol 3-phosphate → CMP + H+ + Phosphatidylglycerophosphate (dihexadecanoyl, n-C16:0)  (cytoplasm)
   Genes: WP_002832086.1 or KIW_RS06475

50. 1-hexadecanoyl-sn-glycerol 3-phosphate O-acyltransferase (n-C16:0) (AGPAT160), EC 2.3.1.51
   1-hexadecanoyl-sn-glycerol 3-phosphate + Palmitoyl-ACP (n-C16:0ACP) → acyl carrier protein + 1,2-dihexadecanoyl-sn-glycerol 3-phosphate  (cytoplasm)
   Genes: KIW_RS04120 or I6H64_RS04080

51. Lysophospholipase L1 (2-acylglycerophosphotidate, n-C16:0) (LPLIPAL1A160), EC 3.1.1.5
   1-hexadecanoyl-sn-glycerol 3-phosphate + H2O → Glycerol 3-phosphate + H+ + Hexadecanoate (n-C16:0)  (cytoplasm)
   Genes: WP_002832644.1

52. glycerol-3-phosphate acyltransferase (C16:1) (G3PAT161), EC 2.3.1.15
   Glycerol 3-phosphate + cis-hexadec-9-enoyl-[acyl-carrier protein] (n-C16:1) → 1-hexadec-9-enoyl-sn-glycerol 3-phosphate + acyl carrier protein  (cytoplasm)
   Genes: KIW_RS04655 and KIW_RS03950

53. 1-hexadec-7-enoyl-sn-glycerol 3-phosphate O-acyltransferase (n-C16:1) (AGPAT161), EC 2.3.1.51
   1-hexadec-9-enoyl-sn-glycerol 3-phosphate + cis-hexadec-9-enoyl-[acyl-carrier protein] (n-C16:1) → acyl carrier protein + 1,2-dihexadec-9-enoyl-sn-glycerol 3-phosphate  (cytoplasm)
   Genes: I6H64_RS04080 or KIW_RS04120

54. CDP-diacylglycerol synthetase (n-C16:1) (DASYN161), EC 2.7.7.41
   CTP + H+ + 1,2-dihexadec-9-enoyl-sn-glycerol 3-phosphate → CDP-1,2-dihexadec-9-enoylglycerol + Diphosphate  (cytoplasm)
   Genes: I6H64_RS04035 or KIW_RS04165

55. Phosphatidylglycerol synthase (n-C16:1) (PGSA161), EC 2.7.8.5
   CDP-1,2-dihexadec-9-enoylglycerol + Glycerol 3-phosphate → CMP + H+ + Phosphatidylglycerophosphate (dihexadec-9-enoyl, n-C16:1)  (cytoplasm)
   Genes: WP_002832086.1 or KIW_RS06475

56. Lysophospholipase L1 (2-acylglycerophosphotidate, n-C16:1) (LPLIPAL1A161), EC 3.1.1.5
   1-hexadec-9-enoyl-sn-glycerol 3-phosphate + H2O → Glycerol 3-phosphate + H+ + Hexadecenoate (n-C16:1)  (cytoplasm)
   Genes: WP_002832644.1

57. glycerol-3-phosphate acyltransferase (C18:0) (G3PAT180), EC 2.3.1.15
   Glycerol 3-phosphate + Octadecanoyl-ACP (n-C18:0ACP) → 1-octadecanoyl-sn-glycerol 3-phosphate + acyl carrier protein  (cytoplasm)
   Genes: KIW_RS04655 and KIW_RS03950

58. 1-octadecanoyl-sn-glycerol 3-phosphate O-acyltransferase (n-C18:0) (AGPAT180), EC 2.3.1.51
   1-octadecanoyl-sn-glycerol 3-phosphate + Octadecanoyl-ACP (n-C18:0ACP) → acyl carrier protein + 1,2-dioctadecanoyl-sn-glycerol 3-phosphate  (cytoplasm)
   Genes: KIW_RS04120 or I6H64_RS04080

59. Lysophospholipase L1 (2-acylglycerophosphotidate, n-C18:0) (LPLIPAL1A180), EC 3.1.1.5
   1-octadecanoyl-sn-glycerol 3-phosphate + H2O → Glycerol 3-phosphate + H+ + octadecanoate (n-C18:0)  (cytoplasm)
   Genes: WP_002832644.1

60. glycerol-3-phosphate acyltransferase (C18:1) (G3PAT181), EC 2.3.1.15
   Glycerol 3-phosphate + cis-octadec-11-enoyl-[acyl-carrier protein] (n-C18:1) → 1-octadec-11-enoyl-sn-glycerol 3-phosphate + acyl carrier protein  (cytoplasm)
   Genes: KIW_RS03950 and KIW_RS04655

61. 1-octadec-7-enoyl-sn-glycerol 3-phosphate O-acyltransferase (n-C18:1) (AGPAT181), EC 2.3.1.51
   1-octadec-11-enoyl-sn-glycerol 3-phosphate + cis-octadec-11-enoyl-[acyl-carrier protein] (n-C18:1) → acyl carrier protein + 1,2-dioctadec-11-enoyl-sn-glycerol 3-phosphate  (cytoplasm)
   Genes: KIW_RS04120 or I6H64_RS04080

62. CDP-diacylglycerol synthetase (n-C18:1) (DASYN181), EC 2.7.7.41
   CTP + H+ + 1,2-dioctadec-11-enoyl-sn-glycerol 3-phosphate → CDP-1,2-dioctadec-11-enoylglycerol + Diphosphate  (cytoplasm)
   Genes: KIW_RS04165 or I6H64_RS04035

63. Phosphatidylglycerol synthase (n-C18:1) (PGSA181), EC 2.7.8.5
   CDP-1,2-dioctadec-11-enoylglycerol + Glycerol 3-phosphate → CMP + H+ + Phosphatidylglycerophosphate (dioctadec-11-enoyl, n-C18:1)  (cytoplasm)
   Genes: WP_002832086.1 or KIW_RS06475

64. Lysophospholipase L1 (2-acylglycerophosphotidate, n-C18:1) (LPLIPAL1A181), EC 3.1.1.5
   1-octadec-11-enoyl-sn-glycerol 3-phosphate + H2O → Glycerol 3-phosphate + H+ + octadecenoate (n-C18:1)  (cytoplasm)
   Genes: WP_002832644.1

65. anteisopentadecanoyl-glycerol-3-phosphate O-acyltransferase (G3PATAI15), EC 2.3.1.15
   fa4coa,Anteiso-C15:0 CoA Anteisopentadecanoyl-CoA + Glycerol 3-phosphate + H+ → 1-anteisopentadecanoyl-sn-glycerol 3-phosphate (12-methyl-tetradecanoyl, anteiso-C15) + CoA  (cytoplasm)
   Genes: KIW_RS04655 and KIW_RS03950

66. anteisopentadecanoyl-1-acylglycerol-3-phosphate O-acyltransferase (ACOAAGPATAI15), EC 2.3.1.51
   1-anteisopentadecanoyl-sn-glycerol 3-phosphate (12-methyl-tetradecanoyl, anteiso-C15) + fa4coa,Anteiso-C15:0 CoA Anteisopentadecanoyl-CoA → CoA + H+ + 1,2-dianteisopentadecanoyl-sn-glycerol 3-phosphate (12-methyl-tetradecanoyl, anteiso-C15)  (cytoplasm)
   Genes: KIW_RS04120 or I6H64_RS04080

67. anteisopentadecanoyl-phosphatidate cytidylyltransferase (DASYNAI15), EC 2.7.7.41
   CTP + H+ + 1,2-dianteisopentadecanoyl-sn-glycerol 3-phosphate (12-methyl-tetradecanoyl, anteiso-C15) → CDP-1,2-dianteisopentadecanoylglycerol (12-methyl-tetradecanoyl, anteiso-C15) + Diphosphate  (cytoplasm)
   Genes: I6H64_RS04035 or KIW_RS04165

68. anteisopentadecanoyl-CDPdiacylglycerolsn-glycerol-3-phosphate 3-phosphatidyltransferase (PGSAAI15), EC 2.7.8.5
   CDP-1,2-dianteisopentadecanoylglycerol (12-methyl-tetradecanoyl, anteiso-C15) + Glycerol 3-phosphate → CMP + H+ + Phosphatidylglycerophosphate (12-methyl-tetradecanoyl, anteiso-C15)  (cytoplasm)
   Genes: WP_002832086.1 or KIW_RS06475

69. anteisoheptadecanoyl-glycerol-3-phosphate O-acyltransferase (G3PATAI17), EC 2.3.1.15
   fa12coa,Anteiso-C17:0 CoA Anteisoheptadecanoyl-CoA + Glycerol 3-phosphate → 1-anteisoheptadecanoyl-sn-glycerol 3-phosphate (14-methyl-hexadecanoyl, anteiso-C17) + CoA  (cytoplasm)
   Genes: KIW_RS04655 and KIW_RS03950

70. anteisoheptadecanoyl-1-acylglycerol-3-phosphate O-acyltransferase (ACOAAGPATAI17), EC 2.3.1.51
   1-anteisoheptadecanoyl-sn-glycerol 3-phosphate (14-methyl-hexadecanoyl, anteiso-C17) + fa12coa,Anteiso-C17:0 CoA Anteisoheptadecanoyl-CoA → CoA + 1,2-dianteisoheptadecanoyl-sn-glycerol 3-phosphate (14-methyl-hexadecanoyl, anteiso-C17)  (cytoplasm)
   Genes: I6H64_RS04080 or KIW_RS04120

71. anteisoheptadecanoyl-phosphatidate cytidylyltransferase (DASYNAI17), EC 2.7.7.41
   CTP + H+ + 1,2-dianteisoheptadecanoyl-sn-glycerol 3-phosphate (14-methyl-hexadecanoyl, anteiso-C17) → CDP-1,2-dianteisoheptadecanoylglycerol (14-methyl-hexadecanoyl, anteiso-C17) + Diphosphate  (cytoplasm)
   Genes: KIW_RS04165 or I6H64_RS04035

72. anteisoheptadecanoyl-CDPdiacylglycerolsn-glycerol-3-phosphate 3-phosphatidyltransferase (PGSAAI17), EC 2.7.8.5
   CDP-1,2-dianteisoheptadecanoylglycerol (14-methyl-hexadecanoyl, anteiso-C17) + Glycerol 3-phosphate → CMP + H+ + Phosphatidylglycerophosphate (14-methyl-hexadecanoyl, anteiso-C17)  (cytoplasm)
   Genes: KIW_RS06475 or WP_002832086.1

73. anteisoheptadecanoyl-Phosphatidylglycerophosphate phosphohydrolase (PGPPAI17), EC 3.1.3.27
   H2O + Phosphatidylglycerophosphate (14-methyl-hexadecanoyl, anteiso-C17) → Phosphatidylglycerol (14-methyl-hexadecanoyl, anteiso-C17) + phosphate  (cytoplasm)

74. anteisoheptadecanoyl-CDPdiacylglycerol-serine O-phosphatidyltransferase (PSSAAI17), EC 2.7.8.8
   CDP-1,2-dianteisoheptadecanoylglycerol (14-methyl-hexadecanoyl, anteiso-C17) + L-serine → CMP + H+ + Phosphatidylserine (14-methyl-hexadecanoyl, anteiso-C17)  (cytoplasm)

75. anteisoheptadecanoyl-phosphatidylserine decarboxylase (PSDAI17), EC 4.1.1.65
   H+ + Phosphatidylserine (14-methyl-hexadecanoyl, anteiso-C17) → CO2 + Phosphatidylethanolamine (14-methyl-hexadecanoyl, anteiso-C17)  (cytoplasm)

76. anteisoheptadecanoyl-phosphatidic acid phosphatase (PAAI17P), EC 3.1.3.4
   H2O + 1,2-dianteisoheptadecanoyl-sn-glycerol 3-phosphate (14-methyl-hexadecanoyl, anteiso-C17) → 1,2-Dianteisoheptadecanoyl-sn-glycerol + phosphate  (cytoplasm)

77. anteisoheptadecanoyl-UDP-glucosyltransferase (monoglucosyl) (AIHDUDPMG)
   1,2-Dianteisoheptadecanoyl-sn-glycerol + UDPglucose ⇌ H+ + Monoglucosyl-1,2 dianteisoheptadecanoylglycerol + UDP  (cytoplasm)

78. anteisoheptadecanoyl-UDP-glucosyltransferase (diglucosyl) (AIHDUPDG)
   Monoglucosyl-1,2 dianteisoheptadecanoylglycerol + UDPglucose ⇌ Diglucosyl-1,2 dianteisoheptadecanoylglycerol + H+ + UDP  (cytoplasm)

79. anteisoheptadecanoyl-Diacylglycerol kinase (IAHDGK), EC 2.7.1.107
   1,2-Dianteisoheptadecanoyl-sn-glycerol + ATP → ADP + H+ + 1,2-dianteisoheptadecanoyl-sn-glycerol 3-phosphate (14-methyl-hexadecanoyl, anteiso-C17)  (cytoplasm)
   Genes: KIW_RS05500 or WP_004165942.1 or WP_002832212.1 or WP_002829248.1

80. isotetradecanoyl-glycerol-3-phosphate O-acyltransferase (G3PATI14), EC 2.3.1.15
   Glycerol 3-phosphate + H+ + fa1coa,Iso-C14:0 CoA Isotetradecanoyl-CoA → 1-isotetradecanoyl-sn-glycerol 3-phosphate (12-methyl-tridecanoyl, iso-C14) + CoA  (cytoplasm)
   Genes: KIW_RS04655 and KIW_RS03950

81. isotetradecanoyl-1-acylglycerol-3-phosphate O-acyltransferase (ACOAAGPATI14), EC 2.3.1.51
   1-isotetradecanoyl-sn-glycerol 3-phosphate (12-methyl-tridecanoyl, iso-C14) + fa1coa,Iso-C14:0 CoA Isotetradecanoyl-CoA → CoA + H+ + 1,2-diisotetradecanoyl-sn-glycerol 3-phosphate (12-methyl-tridecanoyl, iso-C14)  (cytoplasm)
   Genes: I6H64_RS04080 or KIW_RS04120

82. isotetradecanoyl-phosphatidate cytidylyltransferase (DASYNI14), EC 2.7.7.41
   CTP + H+ + 1,2-diisotetradecanoyl-sn-glycerol 3-phosphate (12-methyl-tridecanoyl, iso-C14) → CDP-1,2-diisotetradecanoylglycerol (12-methyl-tridecanoyl, iso-C14) + Diphosphate  (cytoplasm)
   Genes: I6H64_RS04035 or KIW_RS04165

83. isotetradecanoyl-CDPdiacylglycerolsn-glycerol-3-phosphate 3-phosphatidyltransferase (PGSAI14), EC 2.7.8.5
   CDP-1,2-diisotetradecanoylglycerol (12-methyl-tridecanoyl, iso-C14) + Glycerol 3-phosphate → CMP + H+ + Phosphatidylglycerophosphate (12-methyltridecanoyl, iso-C14)  (cytoplasm)
   Genes: WP_002832086.1 or KIW_RS06475

84. isopentadecanoyl-glycerol-3-phosphate O-acyltransferase (G3PATI15), EC 2.3.1.15
   Glycerol 3-phosphate + H+ + fa3coa,Iso-C15:0 CoA Isopentadecanoyl-CoA → 1-isopentadecanoyl-sn-glycerol 3-phosphate (13-methyl-tetradecanoyl, iso-C15) + CoA  (cytoplasm)
   Genes: KIW_RS04655 and KIW_RS03950

85. isopentadecanoyl-1-acylglycerol-3-phosphate O-acyltransferase (ACOAAGPATI15), EC 2.3.1.51
   1-isopentadecanoyl-sn-glycerol 3-phosphate (13-methyl-tetradecanoyl, iso-C15) + fa3coa,Iso-C15:0 CoA Isopentadecanoyl-CoA → CoA + H+ + 1,2-diisopentadecanoyl-sn-glycerol 3-phosphate (13-methyl-tetradecanoyl, iso-C15)  (cytoplasm)
   Genes: KIW_RS04120 or I6H64_RS04080